# Galactose metabolism - Enterobacter sp. ODB01
KEGG pathway end00052
Organism: Enterobacter sp. ODB01 (Prokaryotes > Bacteria > Enterobacteria > Enterobacter)
Projected from a reference pathway through KEGG orthologs, so not all of it need apply to this organism.
Class: Metabolism > Carbohydrate metabolism

## Galactose degradation, Leloir pathway, galactose => alpha-D-glucose-1P (module M00632, complete in this genome)
(1) D-Galactose <=> alpha-D-Galactose (R10619, EC 5.1.3.3). Catalysed by aldose 1-epimerase: galM (A4308_10505).
(2) alpha-D-Galactose => alpha-D-Galactose 1-phosphate. ATP + alpha-D-Galactose <=> ADP + alpha-D-Galactose 1-phosphate (R01092, EC 2.7.1.6). Catalysed by galactokinase: A4308_10510.
(3) alpha-D-Galactose 1-phosphate + UDP-glucose <=> UDP-alpha-D-galactose + D-Glucose 1-phosphate. UDP-glucose + alpha-D-Galactose 1-phosphate <=> D-Glucose 1-phosphate + UDP-alpha-D-galactose (R00955, EC 2.7.7.12). Catalysed by UDPglucose--hexose-1-phosphate uridylyltransferase: A4308_10515.
(4) UDP-alpha-D-galactose <=> UDP-glucose. UDP-glucose <=> UDP-alpha-D-galactose (R00291, EC 5.1.3.2). Catalysed by UDP-glucose 4-epimerase: A4308_10520.

## Galactonate degradation, De Ley-Doudoroff pathway, galactonate => glycerate-3P (module M00552, complete in this genome)
(1) D-Galactonate => 2-Dehydro-3-deoxy-D-galactonate. D-Galactonate <=> 2-Dehydro-3-deoxy-D-galactonate + H2O (R03033, EC 4.2.1.6). Catalysed by galactonate dehydratase: A4308_07300.
(2) 2-Dehydro-3-deoxy-D-galactonate => 2-Dehydro-3-deoxy-6-phospho-D-galactonate. ATP + 2-Dehydro-3-deoxy-D-galactonate <=> ADP + 2-Dehydro-3-deoxy-6-phospho-D-galactonate (R03387, EC 2.7.1.58). Catalysed by 2-dehydro-3-deoxygalactonokinase: A4308_07290.
(3) 2-Dehydro-3-deoxy-6-phospho-D-galactonate => D-Glyceraldehyde 3-phosphate. 2-Dehydro-3-deoxy-6-phospho-D-galactonate <=> Pyruvate + D-Glyceraldehyde 3-phosphate (R01064, EC 4.1.2.21). Catalysed by 2-dehydro-3-deoxyphosphogalactonate aldolase: A4308_07295.
(4) D-Glyceraldehyde 3-phosphate => 3-Phospho-D-glyceroyl phosphate. D-Glyceraldehyde 3-phosphate + Orthophosphate + NAD+ <=> 3-Phospho-D-glyceroyl phosphate + NADH + H+ (R01061, EC 1.2.1.12). Catalysed by glyceraldehyde 3-phosphate dehydrogenase (phosphorylating): A4308_13595, A4308_15280, A4308_17590.
(5) 3-Phospho-D-glyceroyl phosphate => 3-Phospho-D-glycerate. ATP + 3-Phospho-D-glycerate <=> ADP + 3-Phospho-D-glyceroyl phosphate (R01512, EC 2.7.2.3). Catalysed by phosphoglycerate kinase: A4308_03070.

## Further reactions
* D-Tagatose 6-phosphate <=> D-Tagatose 1,6-bisphosphate. D-Tagatose 6-phosphate + ATP <=> D-Tagatose 1,6-bisphosphate + ADP (R03236, EC 2.7.1.11). Catalysed by 6-phosphofructokinase 1: A4308_06670; 6-phosphofructokinase 2: A4308_13820.
* D-Tagatose 1,6-bisphosphate <=> Glycerone phosphate + D-Glyceraldehyde 3-phosphate (R01069, EC 4.1.2.40). Catalysed by tagatose 1,6-diphosphate aldolase GatY/KbaY: kbaY (A4308_04085); D-tagatose-1,6-bisphosphate aldolase subunit GatZ/KbaZ: A4308_04090.
* D-Tagatose 6-phosphate <=> D-Tagatose 1,6-bisphosphate. CTP + D-Tagatose 6-phosphate <=> CDP + D-Tagatose 1,6-bisphosphate (R03237, EC 2.7.1.11). Catalysed by 6-phosphofructokinase 1: A4308_06670; 6-phosphofructokinase 2: A4308_13820.
* D-Tagatose 6-phosphate <=> D-Tagatose 1,6-bisphosphate. UTP + D-Tagatose 6-phosphate <=> UDP + D-Tagatose 1,6-bisphosphate (R03238, EC 2.7.1.11). Catalysed by 6-phosphofructokinase 1: A4308_06670; 6-phosphofructokinase 2: A4308_13820.
* D-Tagatose 6-phosphate <=> D-Tagatose 1,6-bisphosphate. ITP + D-Tagatose 6-phosphate <=> IDP + D-Tagatose 1,6-bisphosphate (R03239, EC 2.7.1.11). Catalysed by 6-phosphofructokinase 1: A4308_06670; 6-phosphofructokinase 2: A4308_13820.
* Galactitol => Galactitol 1-phosphate. Galactitol + Protein N(pi)-phospho-L-histidine <=> Galactitol 1-phosphate + Protein histidine (R05570, EC 2.7.1.200). Catalysed by galactitol PTS system EIIA component: A4308_04095; galactitol PTS system EIIB component: A4308_04100; galactitol PTS system EIIC component: A4308_04105.
* Galactitol 1-phosphate => D-Tagatose 6-phosphate. Galactitol 1-phosphate + NAD+ <=> D-Tagatose 6-phosphate + NADH + H+ (R05571, EC 1.1.1.251). Catalysed by galactitol-1-phosphate 5-dehydrogenase: A4308_04110.
* Lactose => alpha-D-Glucose + D-Galactose. Lactose + H2O <=> alpha-D-Glucose + D-Galactose (R01678, EC 3.2.1.23). Catalysed by beta-galactosidase: lacZ (A4308_09065).
* alpha-D-Glucose <=> alpha-D-Glucose 6-phosphate. ATP + alpha-D-Glucose <=> ADP + alpha-D-Glucose 6-phosphate (R01786, EC 2.7.1.2). Catalysed by glucokinase: glk (A4308_20585).
* Galactan => D-Galactose. Galactan + H2O <=> D-Galactose + Galactan (R01105, EC 3.2.1.23). Catalysed by beta-galactosidase: lacZ.
* alpha-D-Galactosyl-(1->3)-1D-myo-inositol <=> D-Galactose + myo-Inositol. alpha-D-Galactosyl-(1->3)-1D-myo-inositol + H2O <=> myo-Inositol + D-Galactose (R01194, EC 3.2.1.22). Catalysed by alpha-galactosidase: A4308_06750.
* Raffinose => Sucrose. Raffinose + H2O <=> D-Galactose + Sucrose (R01103, EC 3.2.1.22). Catalysed by alpha-galactosidase: A4308_06750.
* Sucrose => D-Glucose + D-Fructose. Sucrose + H2O <=> D-Fructose + D-Glucose (R00801, EC 3.2.1.20, 3.2.1.26). Catalysed by alpha-glucosidase: A4308_08740, A4308_10945; beta-fructofuranosidase: A4308_15970, A4308_19520.
* Raffinose => Melibiose. Raffinose + H2O <=> Melibiose + D-Fructose (R02410, EC 3.2.1.26). Catalysed by beta-fructofuranosidase: A4308_15970, A4308_19520.
* Melibiose => D-Galactose + D-Glucose. Melibiose + H2O <=> D-Galactose + D-Glucose (R01101, EC 3.2.1.22). Catalysed by alpha-galactosidase: A4308_06750.
* Stachyose => D-Galactose + Raffinose. Stachyose + H2O <=> Raffinose + D-Galactose (R03634, EC 3.2.1.22). Catalysed by alpha-galactosidase: A4308_06750.
* Stachyose => D-Gal alpha 1->6D-Gal alpha 1->6D-Glucose. Stachyose + H2O <=> D-Gal alpha 1->6D-Gal alpha 1->6D-Glucose + D-Fructose (R03635, EC 3.2.1.26). Catalysed by beta-fructofuranosidase: A4308_15970, A4308_19520.
* D-Gal alpha 1->6D-Gal alpha 1->6D-Glucose => Melibiose + D-Galactose. D-Gal alpha 1->6D-Gal alpha 1->6D-Glucose + H2O <=> D-Galactose + Melibiose (R05549, EC 3.2.1.22). Catalysed by alpha-galactosidase: A4308_06750.
* D-Glucose 1-phosphate <=> UDP-glucose. UTP + D-Glucose 1-phosphate <=> Diphosphate + UDP-glucose (R00289, EC 2.7.7.9). Catalysed by UTP--glucose-1-phosphate uridylyltransferase: A4308_17185, A4308_19305.
* D-Glucose 1-phosphate <=> alpha-D-Glucose 6-phosphate (R00959, EC 5.4.2.2). Catalysed by phosphoglucomutase: A4308_10250.
* 3-beta-D-Galactosyl-sn-glycerol <=> Glycerol + D-Galactose. 3-beta-D-Galactosyl-sn-glycerol + H2O <=> D-Galactose + Glycerol (R01104, EC 3.2.1.22). Catalysed by alpha-galactosidase: A4308_06750.
* Epimelibiose <=> D-Mannose + D-Galactose. Epimelibiose + H2O <=> D-Mannose + D-Galactose (R01329, EC 3.2.1.22). Catalysed by alpha-galactosidase: A4308_06750.
* Melibiitol <=> D-Sorbitol + D-Galactose. Melibiitol + H2O <=> D-Sorbitol + D-Galactose (R02926, EC 3.2.1.22). Catalysed by alpha-galactosidase: A4308_06750.

## Modules complete in this genome
* Galactonate degradation, De Ley-Doudoroff pathway, galactonate => glycerate-3P (M00552)
* Galactose degradation, Leloir pathway, galactose => alpha-D-glucose-1P (M00632)
* UDP-Gal biosynthesis, Gal => UDP-Gal (M00554)
